1,6-Anhydro-N-acetylmuramic Acid Recycling (SMP0474832, PW495784)

Organism: Escherichia coli O6:H1 (strain CFT073 / ATCC 700928 / UPEC)
Category: Metabolite Pathway / Metabolic
Propagated by homology from SMP0002076

Description
Most bacteria, including Escherichia coli, are composed of murein which protects and stabilizes the cell wall. Over half of the murein is broken down by Escherichia coli and recycled for the next generation. The main muropeptide is GlcNAc-anhydro-N-acetylmuramic acid (anhMurNAc)-l-Ala-γ-d-Glu-meso-Dap-d-Ala which enters the cytoplasm by AmpG protein. The peptide is then released from the muropeptide. 1,6-Anhydro-N-acetylmuramic acid (anhMurNAc) is recycled by its conversion to N-acetylglucosamine-phosphate (GlcNAc-P). The sugar is phosphorylated by anhydro-N-acetylmuramic acid kinase (AnmK) to produce MurNAc-P. Etherase cleaves MurNAc-P to produce N-acetyl-D-glucosamine 6-phosphate. The product can undergo further degradation or be recycled into peptidoglycan monomers. The pathway's final product is a peptidoglycan biosynthesis precursor, UDP-N-acetyl-α-D-muramate. The enzyme muropeptide ligase (mpl), attaches the recovered Ala-Glu-DAP tripeptide to the precursor UDP-N-acetyl-α-D-muramate to return to the peptide to the peptidoglycan biosynthetic pathway to synthesize the cell wall.

References
PMID 8905232, PMID 9278503, PMID 16738553, PMID 9097039, PMID 9205837, PMID 9143339, PMID 16630633, PMID 2668691, PMID 8244950, PMID 8407787, PMID 8083170, PMID 6395859